Microbial metabolism in diverse environments - Limosilactobacillus reuteri TD1
KEGG pathway lrr01120
Organism: Limosilactobacillus reuteri TD1 (Prokaryotes > Bacteria > Bacilli > Limosilactobacillus)
Derived from the reference map by orthology, which does not show that the pathway is active here.
Class: Pathway map

[Pentose phosphate pathway, oxidative phase, glucose-6P => ribulose-5P (module M00006, complete in this genome)]
1) beta-D-Glucose 6-phosphate <=> D-Glucono-1,5-lactone 6-phosphate. beta-D-Glucose 6-phosphate + NADP+ <=> D-Glucono-1,5-lactone 6-phosphate + NADPH + H+ (R02736, EC 1.1.1.363, 1.1.1.49). Catalysed by glucose-6-phosphate 1-dehydrogenase: N134_09350. Alternatively: beta-D-Glucose 6-phosphate + NAD+ <=> D-Glucono-1,5-lactone 6-phosphate + NADH + H+ (R10907, EC 1.1.1.363). Catalysed by glucose-6-phosphate 1-dehydrogenase: N134_09350.
2) D-Glucono-1,5-lactone 6-phosphate <=> 6-Phospho-D-gluconate. D-Glucono-1,5-lactone 6-phosphate + H2O <=> 6-Phospho-D-gluconate (R02035, EC 3.1.1.31). Catalysed by 6-phosphogluconolactonase: N134_03205.
3) 6-Phospho-D-gluconate <=> D-Ribulose 5-phosphate. 6-Phospho-D-gluconate + NADP+ <=> D-Ribulose 5-phosphate + CO2 + NADPH + H+ (R01528, EC 1.1.1.44). Catalysed by 6-phosphogluconate dehydrogenase: N134_09355. Alternatively: 6-Phospho-D-gluconate + NAD+ <=> D-Ribulose 5-phosphate + CO2 + NADH + H+ (R10221, EC 1.1.1.343). Catalysed by 6-phosphogluconate dehydrogenase: N134_09355.

[Phosphate acetyltransferase-acetate kinase pathway, acetyl-CoA => acetate (module M00579, complete in this genome)]
1) Acetyl-CoA <=> Acetyl phosphate. Acetyl-CoA + Orthophosphate <=> CoA + Acetyl phosphate (R00230, EC 2.3.1.8). Catalysed by phosphate acetyltransferase: eutD (N134_02120).
2) Acetyl phosphate <=> Acetate. ATP + Acetate <=> ADP + Acetyl phosphate (R00315, EC 2.7.2.1). Catalysed by acetate kinase: N134_02935.

[Pentose phosphate pathway (Pentose phosphate cycle) (module M00004, partly present)]
1) beta-D-Glucose 6-phosphate <=> D-Glucono-1,5-lactone 6-phosphate. Reaction R02736 (N134_09350), as in step 1 of module M00006. Alternatively: Reaction R10907 (N134_09350), as in step 1 of module M00006.
2) D-Glucono-1,5-lactone 6-phosphate <=> 6-Phospho-D-gluconate. Reaction R02035 (N134_03205), as in step 2 of module M00006.
3) 6-Phospho-D-gluconate <=> D-Ribulose 5-phosphate. Reaction R01528 (N134_09355), as in step 3 of module M00006. Alternatively: Reaction R10221 (N134_09355), as in step 3 of module M00006.
4) D-Ribulose 5-phosphate <=> D-Xylulose 5-phosphate (R01529, EC 5.1.3.1). Catalysed by ribulose-phosphate 3-epimerase: N134_06550.
5) From the product of step 3: D-Ribulose 5-phosphate <=> D-Ribose 5-phosphate. D-Ribose 5-phosphate <=> D-Ribulose 5-phosphate (R01056, EC 5.3.1.6). Catalysed by ribose 5-phosphate isomerase A: N134_01575.
6) D-Ribose 5-phosphate + D-Xylulose 5-phosphate <=> Sedoheptulose 7-phosphate + D-Glyceraldehyde 3-phosphate. Reaction R01641. No gene is listed for this step.
7) Sedoheptulose 7-phosphate + D-Glyceraldehyde 3-phosphate <=> D-Erythrose 4-phosphate + D-Fructose 6-phosphate. Reaction R08575. No gene is listed for this step.
8) D-Erythrose 4-phosphate + D-Xylulose 5-phosphate <=> D-Fructose 6-phosphate + D-Glyceraldehyde 3-phosphate. Reaction R01067. No gene is listed for this step.
9) D-Fructose 6-phosphate <=> alpha-D-Glucose 6-phosphate. alpha-D-Glucose 6-phosphate <=> D-Fructose 6-phosphate (R13199, EC 5.3.1.9). Catalysed by glucose-6-phosphate isomerase: pgi (N134_02225).
10) alpha-D-Glucose 6-phosphate <=> beta-D-Glucose 6-phosphate (R02739, EC 5.3.1.9). Catalysed by glucose-6-phosphate isomerase: pgi.

[Reductive pentose phosphate cycle (Calvin cycle) (module M00165, partly present)]
1) CO2 + D-Ribulose 1,5-bisphosphate <=> 3-Phospho-D-glycerate. Reaction R00024. No gene is listed for this step.
2) 3-Phospho-D-glycerate <=> 3-Phospho-D-glyceroyl phosphate. ATP + 3-Phospho-D-glycerate <=> ADP + 3-Phospho-D-glyceroyl phosphate (R01512, EC 2.7.2.3). Catalysed by phosphoglycerate kinase: N134_02060.
3) 3-Phospho-D-glyceroyl phosphate <=> D-Glyceraldehyde 3-phosphate. D-Glyceraldehyde 3-phosphate + Orthophosphate + NAD+ <=> 3-Phospho-D-glyceroyl phosphate + NADH + H+ (R01061, EC 1.2.1.12). Catalysed by glyceraldehyde 3-phosphate dehydrogenase (phosphorylating): N134_02055.
4) D-Glyceraldehyde 3-phosphate <=> Glycerone phosphate (R01015, EC 5.3.1.1). Catalysed by triosephosphate isomerase (TIM): N134_00880, N134_01240, N134_02065.
5) D-Glyceraldehyde 3-phosphate + Glycerone phosphate <=> D-Fructose 1,6-bisphosphate. D-Fructose 1,6-bisphosphate <=> Glycerone phosphate + D-Glyceraldehyde 3-phosphate (R01068, EC 4.1.2.13). Catalysed by fructose-bisphosphate aldolase, class II: N134_01245.
6) D-Fructose 1,6-bisphosphate <=> D-Fructose 6-phosphate. Reaction R00762. No gene is listed for this step.
7) D-Fructose 6-phosphate + D-Glyceraldehyde 3-phosphate <=> D-Erythrose 4-phosphate + D-Xylulose 5-phosphate. Reaction R01067. No gene is listed for this step.
8) D-Erythrose 4-phosphate + Glycerone phosphate <=> Sedoheptulose 1,7-bisphosphate. Sedoheptulose 1,7-bisphosphate <=> Glycerone phosphate + D-Erythrose 4-phosphate (R01829, EC 4.1.2.13). Catalysed by fructose-bisphosphate aldolase, class II: N134_01245.
9) From the product of step 7: D-Erythrose 4-phosphate + D-Fructose 6-phosphate <=> Sedoheptulose 7-phosphate + D-Glyceraldehyde 3-phosphate. Reaction R08575. No gene is listed for this step.
10) From the product of step 8: Sedoheptulose 1,7-bisphosphate <=> Sedoheptulose 7-phosphate. Reaction R01845. No gene is listed for this step.
11) Sedoheptulose 7-phosphate + D-Glyceraldehyde 3-phosphate <=> D-Ribose 5-phosphate + D-Xylulose 5-phosphate. Reaction R01641. No gene is listed for this step.
12) D-Ribose 5-phosphate <=> D-Ribulose 5-phosphate. Reaction R01056 (N134_01575), as in step 5 of module M00004.
13) From the product of step 11: D-Xylulose 5-phosphate <=> D-Ribulose 5-phosphate. Reaction R01529 (N134_06550), as in step 4 of module M00004.
14) D-Ribulose 5-phosphate <=> D-Ribulose 1,5-bisphosphate. Reaction R01523. No gene is listed for this step.

[Dissimilatory nitrate reduction, nitrate => ammonia (module M00530, partly present)]
1) Nitrate <=> Nitrite. Nitrite + Acceptor + H2O <=> Nitrate + Reduced acceptor (R00798, EC 1.7.99.-). Catalysed by nitrate reductase / nitrite oxidoreductase, alpha subunit: N134_05430; nitrate reductase / nitrite oxidoreductase, beta subunit: N134_05425; nitrate reductase gamma subunit: N134_05415. Alternatively: Nitrate + Hydroquinone <=> Nitrite + Quinone + H2O (R09497, EC 1.7.5.1). Catalysed by nitrate reductase / nitrite oxidoreductase, alpha subunit: N134_05430; nitrate reductase / nitrite oxidoreductase, beta subunit: N134_05425; nitrate reductase gamma subunit: N134_05415.
2) Nitrite <=> Ammonia. Reaction R00787 or R05712. No gene is listed for this step.

[Further reactions]
- Acetyl-CoA <=> Malonyl-CoA. ATP + Acetyl-CoA + HCO3- <=> ADP + Orthophosphate + Malonyl-CoA (R00742, EC 6.4.1.2). Catalysed by acetyl-CoA carboxylase, biotin carboxylase subunit: N134_05370; acetyl-CoA carboxylase carboxyl transferase subunit alpha: N134_05360; acetyl-CoA carboxylase carboxyl transferase subunit beta: N134_05365.
- Fumarate <=> (S)-Malate. (S)-Malate <=> Fumarate + H2O (R01082, EC 4.2.1.2). Catalysed by fumarate hydratase, class II: N134_08440.
- Acetoacetyl-CoA <=> Acetyl-CoA. 2 Acetyl-CoA <=> CoA + Acetoacetyl-CoA (R00238, EC 2.3.1.9). Catalysed by acetyl-CoA C-acetyltransferase: N134_00305.
- 2-Hydroxymuconate <=> gamma-Oxalocrotonate (R03966, EC 5.3.2.6). Catalysed by 4-oxalocrotonate tautomerase: N134_05900.
- 2-Hydroxy-2,4-pentadienoate <=> 4-Hydroxy-2-oxopentanoate. 2-Hydroxy-2,4-pentadienoate + H2O <=> 4-Hydroxy-2-oxopentanoate (R02601, EC 4.2.1.80). Catalysed by 2-keto-4-pentenoate hydratase: N134_10070.
- Acetaldehyde <=> Acetyl-CoA. Acetaldehyde + CoA + NAD+ <=> Acetyl-CoA + NADH + H+ (R00228, EC 1.2.1.10). Catalysed by acetaldehyde dehydrogenase / alcohol dehydrogenase: N134_01700.
- 2-Hydroxy-5-methyl-cis,cis-muconate <=> 2-Oxo-5-methyl-cis-muconate (R05389, EC 5.3.2.6). Catalysed by 4-oxalocrotonate tautomerase: N134_05900.
- Pyruvate <=> Phosphoenolpyruvate. ATP + Pyruvate + H2O <=> AMP + Phosphoenolpyruvate + Orthophosphate (R00199, EC 2.7.9.2). Catalysed by pyruvate, water dikinase: N134_01230.
- 5-Oxopentanoate <=> Glutarate. 5-Oxopentanoate + NAD+ + H2O <=> Glutarate + NADH + H+ (R02401, EC 1.2.1.20). Catalysed by succinate-semialdehyde dehydrogenase / glutarate-semialdehyde dehydrogenase: N134_00190.
- Glycine <=> L-Serine. 5,10-Methylenetetrahydrofolate + Glycine + H2O <=> Tetrahydrofolate + L-Serine (R00945, EC 2.1.2.1). Catalysed by glycine hydroxymethyltransferase: glyA (N134_02450).
- D-Glycerate <=> 2-Phospho-D-glycerate. D-Glycerate + ATP <=> 2-Phospho-D-glycerate + ADP (R08572, EC 2.7.1.165). Catalysed by glycerate 2-kinase: N134_03425.
- 2-Phospho-D-glycerate <=> Phosphoenolpyruvate. 2-Phospho-D-glycerate <=> Phosphoenolpyruvate + H2O (R00658, EC 4.2.1.11). Catalysed by enolase 1/2/3: eno (N134_02070).
- (3S)-3-Hydroxyadipyl-CoA <=> 3-Oxoadipyl-CoA. (3S)-3-Hydroxyadipyl-CoA + NAD+ <=> 3-Oxoadipyl-CoA + NADH + H+ (R06941, EC 1.1.1.157). Catalysed by 3-hydroxybutyryl-CoA dehydrogenase: N134_00535.
- Formate + Tetrahydrofolate <=> 10-Formyltetrahydrofolate. Tetrahydrofolate + Formate + ATP <=> ADP + Orthophosphate + 10-Formyltetrahydrofolate (R00943, EC 6.3.4.3). Catalysed by formate--tetrahydrofolate ligase: N134_00675.
- 10-Formyltetrahydrofolate <=> 5,10-Methenyltetrahydrofolate. 5,10-Methenyltetrahydrofolate + H2O <=> 10-Formyltetrahydrofolate + H+ (R01655, EC 3.5.4.9). Catalysed by methylenetetrahydrofolate dehydrogenase (NADP+) / methenyltetrahydrofolate cyclohydrolase: N134_06635.
- 5,10-Methenyltetrahydrofolate <=> 5,10-Methylenetetrahydrofolate. 5,10-Methylenetetrahydrofolate + NADP+ <=> 5,10-Methenyltetrahydrofolate + NADPH (R01220, EC 1.5.1.5). Catalysed by methylenetetrahydrofolate dehydrogenase (NADP+) / methenyltetrahydrofolate cyclohydrolase: N134_06635.
- (2R)-3-Sulfolactate <=> 3-Sulfopyruvate. (2R)-3-Sulfolactate + NAD+ <=> 3-Sulfopyruvate + NADH + H+ (R07136, EC 1.1.1.337). Catalysed by L-2-hydroxycarboxylate dehydrogenase (NAD+): N134_04225.
- L-Aspartate <=> 4-Phospho-L-aspartate. ATP + L-Aspartate <=> ADP + 4-Phospho-L-aspartate (R00480, EC 2.7.2.4). Catalysed by aspartate kinase: N134_03375.
- 4-Phospho-L-aspartate <=> L-Aspartate 4-semialdehyde. L-Aspartate 4-semialdehyde + Orthophosphate + NADP+ <=> 4-Phospho-L-aspartate + NADPH + H+ (R02291, EC 1.2.1.11). Catalysed by aspartate-semialdehyde dehydrogenase: N134_03410.
- Pyruvate <=> Phosphoenolpyruvate. ATP + Pyruvate <=> ADP + Phosphoenolpyruvate (R00200, EC 2.7.1.40). Catalysed by pyruvate kinase: N134_04410.
- Pyruvate <=> Acetyl-CoA. Pyruvate + CoA + NAD+ <=> Acetyl-CoA + CO2 + NADH + H+ (R00209, EC 1.2.1.104). Catalysed by pyruvate dehydrogenase E1 component subunit alpha: N134_03470; pyruvate dehydrogenase E1 component subunit beta: N134_03475; dihydrolipoyl dehydrogenase: N134_03485; pyruvate dehydrogenase E2 component (dihydrolipoyllysine-residue acetyltransferase): N134_03480.
- Succinate semialdehyde <=> Succinate. Succinate semialdehyde + NAD+ + H2O <=> Succinate + NADH + H+ (R00713, EC 1.2.1.16). Catalysed by succinate-semialdehyde dehydrogenase / glutarate-semialdehyde dehydrogenase: N134_00190.
- Succinate semialdehyde <=> Succinate. Succinate semialdehyde + NADP+ + H2O <=> Succinate + NADPH + H+ (R00714, EC 1.2.1.16, 1.2.1.79). Catalysed by succinate-semialdehyde dehydrogenase / glutarate-semialdehyde dehydrogenase: N134_00190.
- (S)-3-Hydroxybutanoyl-CoA <=> Acetoacetyl-CoA. (S)-3-Hydroxybutanoyl-CoA + NADP+ <=> Acetoacetyl-CoA + NADPH + H+ (R01976, EC 1.1.1.157). Catalysed by 3-hydroxybutyryl-CoA dehydrogenase: N134_00535.
- 2-Oxoglutarate <=> Succinyl-CoA. 2-Oxoglutarate + CoA + NAD+ <=> Succinyl-CoA + CO2 + NADH + H+ (R08549, EC 1.2.1.105). Catalysed by dihydrolipoyl dehydrogenase: N134_03485.
- L-Glutamate <=> 4-Aminobutanoate. L-Glutamate <=> 4-Aminobutanoate + CO2 (R00261, EC 4.1.1.15). Catalysed by glutamate decarboxylase: N134_02625.
- D-Fructose 6-phosphate <=> D-Erythrose 4-phosphate. D-Fructose 6-phosphate + Orthophosphate <=> Acetyl phosphate + D-Erythrose 4-phosphate + H2O (R00761, EC 4.1.2.22). Catalysed by xylulose-5-phosphate/fructose-6-phosphate phosphoketolase: N134_09250.
- D-Ribose 5-phosphate <=> 5-Phospho-alpha-D-ribose 1-diphosphate. ATP + D-Ribose 5-phosphate <=> AMP + 5-Phospho-alpha-D-ribose 1-diphosphate (R01049, EC 2.7.6.1). Catalysed by ribose-phosphate pyrophosphokinase: N134_01155, N134_03360.
- L-Serine <=> O-Acetyl-L-serine. L-Serine + Acetyl-CoA <=> O-Acetyl-L-serine + CoA (R00586, EC 2.3.1.30). Catalysed by serine O-acetyltransferase: N134_09485.
- Hydrogen sulfide + O-Acetyl-L-serine <=> Acetate + L-Cysteine. O-Acetyl-L-serine + Hydrogen sulfide <=> L-Cysteine + Acetate (R00897, EC 2.5.1.47). Catalysed by cysteine synthase: N134_08565, N134_09490.
- L-Serine <=> 5,10-Methylenetetrahydromethanopterin. L-Serine + 5,6,7,8-Tetrahydromethanopterin <=> 5,10-Methylenetetrahydromethanopterin + Glycine + H2O (R09099, EC 2.1.2.1). Catalysed by glycine hydroxymethyltransferase: glyA.
- 2-Phospho-D-glycerate <=> 3-Phospho-D-glycerate (R01518, EC 5.4.2.11). Catalysed by 2,3-bisphosphoglycerate-dependent phosphoglycerate mutase: gpmA (N134_00775), N134_01540.
- alpha-D-Glucose 6-phosphate <=> beta-D-Fructose 6-phosphate (R02740, EC 5.3.1.9). Catalysed by glucose-6-phosphate isomerase: pgi.
- D-Gluconic acid <=> 6-Phospho-D-gluconate. ATP + D-Gluconic acid <=> ADP + 6-Phospho-D-gluconate (R01737, EC 2.7.1.12). Catalysed by gluconokinase: N134_04625, N134_04645.
- L-Aspartate 4-semialdehyde <=> (2S,4S)-4-Hydroxy-2,3,4,5-tetrahydrodipicolinate. L-Aspartate 4-semialdehyde + Pyruvate <=> (2S,4S)-4-Hydroxy-2,3,4,5-tetrahydrodipicolinate + H2O (R10147, EC 4.3.3.7). Catalysed by 4-hydroxy-tetrahydrodipicolinate synthase: N134_03395.
- 2-Oxohept-3-enedioate <=> 2,4-Dihydroxyhept-2-enedioate. 2-Oxohept-3-enedioate + H2O <=> 2,4-Dihydroxyhept-2-enedioate (R04132, EC 4.2.1.-). Catalysed by 2-oxo-hept-3-ene-1,7-dioate hydratase: N134_01335.
- Urea <=> HCO3- + Ammonia. Urea + 2 H2O <=> HCO3- + 2 Ammonia (R13420, EC 3.5.1.5). Catalysed by urease subunit alpha: N134_08700; urease subunit beta: N134_08705; urease subunit gamma: ureA (N134_08710).
- Ammonia <=> L-Glutamine. ATP + L-Glutamate + Ammonia <=> ADP + Orthophosphate + L-Glutamine (R00253, EC 6.3.1.2). Catalysed by glutamine synthetase: N134_06745.
- 3'-Phosphoadenylyl sulfate <=> Adenylyl sulfate. 3'-Phosphoadenylyl sulfate + H2O <=> Adenylyl sulfate + Orthophosphate (R00508, EC 3.1.3.7). Catalysed by bifunctional oligoribonuclease and PAP phosphatase NrnA: N134_02785.
- Carbamoyl phosphate <=> Ammonia + CO2. ATP + Ammonia + HCO3- <=> ADP + Carbamoyl phosphate + H2O (R00150, EC 2.7.2.2). Catalysed by carbamate kinase: N134_02255.
- D-Glucose 1-phosphate <=> UDP-glucose. UTP + D-Glucose 1-phosphate <=> Diphosphate + UDP-glucose (R00289, EC 2.7.7.9). Catalysed by UTP--glucose-1-phosphate uridylyltransferase: N134_01945.
- (R)-Lactate <=> Pyruvate. (R)-Lactate + NAD+ <=> Pyruvate + NADH + H+ (R00704, EC 1.1.1.28). Catalysed by D-lactate dehydrogenase: N134_00250, N134_04095, N134_08970, N134_09280.
- Ethanol <=> Acetaldehyde. Ethanol + NAD+ <=> Acetaldehyde + NADH + H+ (R00754, EC 1.1.1.1). Catalysed by acetaldehyde dehydrogenase / alcohol dehydrogenase: N134_01700; alcohol dehydrogenase, propanol-preferring: N134_08195, N134_08460.
- D-Fructose 1-phosphate <=> Glycerone phosphate. D-Fructose 1-phosphate <=> Glycerone phosphate + D-Glyceraldehyde (R02568, EC 4.1.2.13). Catalysed by fructose-bisphosphate aldolase, class II: N134_01245.
- alpha-D-Glucose <=> beta-D-Glucose (R01602, EC 5.1.3.3). Catalysed by aldose 1-epimerase: N134_08490.
- beta-D-Glucose <=> beta-D-Glucose 6-phosphate. ATP + beta-D-Glucose <=> ADP + beta-D-Glucose 6-phosphate (R01600, EC 2.7.1.2). Catalysed by glucokinase: N134_06765.
- alpha-D-Glucose <=> alpha-D-Glucose 6-phosphate. ATP + alpha-D-Glucose <=> ADP + alpha-D-Glucose 6-phosphate (R01786, EC 2.7.1.2). Catalysed by glucokinase: N134_06765.
- D-Glucose 1-phosphate <=> alpha-D-Glucose 6-phosphate (R00959, EC 5.4.2.2). Catalysed by phosphoglucomutase: N134_01985.
- Butanal <=> Butanoyl-CoA. Butanal + CoA + NAD+ <=> Butanoyl-CoA + NADH + H+ (R01172, EC 1.2.1.10). Catalysed by acetaldehyde dehydrogenase / alcohol dehydrogenase: N134_01700.
- Benzoyl phosphate <=> Benzoate. Benzoyl phosphate + H2O <=> Benzoate + Orthophosphate (R01421, EC 3.6.1.7). Catalysed by acylphosphatase: N134_06845.
- L-Homoserine <=> O-Phospho-L-homoserine. ATP + L-Homoserine <=> ADP + O-Phospho-L-homoserine (R01771, EC 2.7.1.39). Catalysed by homoserine kinase: N134_00705.
- O-Phospho-L-homoserine <=> L-Threonine. O-Phospho-L-homoserine + H2O <=> L-Threonine + Orthophosphate (R01466, EC 4.2.3.1). Catalysed by threonine synthase: N134_00695.
- L-Homoserine <=> L-Aspartate 4-semialdehyde. L-Homoserine + NAD+ <=> L-Aspartate 4-semialdehyde + NADH + H+ (R01773, EC 1.1.1.3). Catalysed by homoserine dehydrogenase: N134_00700.
- L-Homoserine <=> L-Aspartate 4-semialdehyde. L-Homoserine + NADP+ <=> L-Aspartate 4-semialdehyde + NADPH + H+ (R01775, EC 1.1.1.3). Catalysed by homoserine dehydrogenase: N134_00700.
- (S)-Lactate <=> Pyruvate. (S)-Lactate + NAD+ <=> Pyruvate + NADH + H+ (R00703, EC 1.1.1.27). Catalysed by L-lactate dehydrogenase: N134_01005, ldh (N134_04230), ldh (N134_04920), ldh (N134_07100), N134_07750, ldh (N134_08430), N134_10065.
- (S)-Lactate <=> (S)-Malate. (S)-Malate <=> (S)-Lactate + CO2 (R11074, EC 4.1.1.101). Catalysed by malolactic enzyme: N134_08445.
- N-Succinyl-LL-2,6-diaminoheptanedioate <=> LL-2,6-Diaminoheptanedioate. N-Succinyl-LL-2,6-diaminoheptanedioate + H2O <=> Succinate + LL-2,6-Diaminoheptanedioate (R02734, EC 3.5.1.18). Catalysed by succinyl-diaminopimelate desuccinylase: N134_00985, N134_01970, N134_08530.
- LL-2,6-Diaminoheptanedioate <=> meso-2,6-Diaminoheptanedioate (R02735, EC 5.1.1.7). Catalysed by diaminopimelate epimerase: N134_03370.
- meso-2,6-Diaminoheptanedioate <=> L-Lysine. meso-2,6-Diaminoheptanedioate <=> L-Lysine + CO2 (R00451, EC 4.1.1.20). Catalysed by diaminopimelate decarboxylase: N134_03380.
- 2,3,4,5-Tetrahydrodipicolinate <=> (2S,4S)-4-Hydroxy-2,3,4,5-tetrahydrodipicolinate. 2,3,4,5-Tetrahydrodipicolinate + NAD+ + H2O <=> (2S,4S)-4-Hydroxy-2,3,4,5-tetrahydrodipicolinate + NADH + H+ (R04198, EC 1.17.1.8). Catalysed by 4-hydroxy-tetrahydrodipicolinate reductase: N134_03400.
- 2,3,4,5-Tetrahydrodipicolinate <=> (2S,4S)-4-Hydroxy-2,3,4,5-tetrahydrodipicolinate. 2,3,4,5-Tetrahydrodipicolinate + NADP+ + H2O <=> (2S,4S)-4-Hydroxy-2,3,4,5-tetrahydrodipicolinate + NADPH + H+ (R04199, EC 1.17.1.8). Catalysed by 4-hydroxy-tetrahydrodipicolinate reductase: N134_03400.
- trans-3-Chloro-2-propene-1-ol <=> trans-3-Chloroallyl aldehyde. trans-3-Chloro-2-propene-1-ol + NAD+ <=> trans-3-Chloroallyl aldehyde + NADH + H+ (R05233, EC 1.1.1.1). Catalysed by acetaldehyde dehydrogenase / alcohol dehydrogenase: N134_01700; alcohol dehydrogenase, propanol-preferring: N134_08195, N134_08460.
- cis-3-Chloro-2-propene-1-ol <=> cis-3-Chloroallyl aldehyde. cis-3-Chloro-2-propene-1-ol + NAD+ <=> cis-3-Chloroallyl aldehyde + NADH + H+ (R05234, EC 1.1.1.1). Catalysed by acetaldehyde dehydrogenase / alcohol dehydrogenase: N134_01700; alcohol dehydrogenase, propanol-preferring: N134_08195, N134_08460.
- 1-Hydroxymethylnaphthalene <=> 1-Naphthaldehyde. 1-Hydroxymethylnaphthalene + NAD+ <=> 1-Naphthaldehyde + NADH + H+ (R06917, EC 1.1.1.1). Catalysed by acetaldehyde dehydrogenase / alcohol dehydrogenase: N134_01700; alcohol dehydrogenase, propanol-preferring: N134_08195, N134_08460.
- (2-Naphthyl)methanol <=> 2-Naphthaldehyde. (2-Naphthyl)methanol + NAD+ <=> 2-Naphthaldehyde + NADH + H+ (R06927, EC 1.1.1.1). Catalysed by acetaldehyde dehydrogenase / alcohol dehydrogenase: N134_01700; alcohol dehydrogenase, propanol-preferring: N134_08195, N134_08460.

[Modules complete in this genome]
- Pentose phosphate pathway, oxidative phase, glucose-6P => ribulose-5P (M00006)
- Phosphate acetyltransferase-acetate kinase pathway, acetyl-CoA => acetate (M00579)
